bin35.fa_assembly.RAST.mdl (vicru93/Community-scale-metabolic-modelling-in-AD): Streptomycin biosynthesis
Organism: an organism or community that the file does not name
3 reactions and 8 genes.
The model file names no subsystems; reactions are grouped by the subsystem or pathway that their identifiers have in BiGG, VMH, KEGG or MetaCyc, so a group may be only a fragment of its pathway.

1. dTTP:alpha-D-glucose-1-phosphate thymidylyltransferase (rxn01675_c0), EC 2.7.7.24
   Glucose-1-phosphate + TTP -> PPi + dTDPglucose  (cytosol)
   Genes: bin35.fa_assembly.RAST.CDS.760_mRNA and bin35.fa_assembly.RAST.CDS.760

2. dTDPglucose 4,6-hydro-lyase (rxn01997_c0), EC 4.2.1.46
   dTDPglucose -> H2O + dTDP-4-oxo-6-deoxy-D-glucose  (cytosol)
   Genes: bin35.fa_assembly.RAST.CDS.2050 and bin35.fa_assembly.RAST.CDS.761_mRNA and bin35.fa_assembly.RAST.CDS.761 and bin35.fa_assembly.RAST.CDS.2050_mRNA

3. ATP:D-glucose 6-phosphotransferase (rxn00216_c0), EC 2.7.1.1, 2.7.1.2
   ATP + D-Glucose <-> ADP + H+ + D-glucose-6-phosphate  (cytosol)
   Genes: bin35.fa_assembly.RAST.CDS.1602 and bin35.fa_assembly.RAST.CDS.1602_mRNA